Reactions with no subsystem in Mycobacterium tuberculosis variant bovis AF2122/97 (part 2 of 2)
Subsystem of KBase model GCF_000195835.1, a genome-scale metabolic model of Mycobacterium tuberculosis variant bovis AF2122/97. It holds 234 reactions and 239 genes.

reaction | equation | compartment | EC | gene rule | PMID
6-methyl-3-oxo-octanoyl-ACP:NADP+ oxidoreductase | NADPH + H+ + 6-methyl-3-oxo-octanoyl-ACP ⇌ NADP + 6-methyl-3-hydroxy-octanoyl-ACP | cytosol | 1.1.1.0 | Mb1079 and Mb0792 and Mb1519 and Mb2788c and Mb1385 and Mb0706 and Mb0248c | -
6-methyl-3-hydroxy-octanoyl-ACP hydro-lyase | 6-methyl-3-hydroxy-octanoyl-ACP → H2O + 6-methyl-trans-oct-2-enoyl-ACP | cytosol | 4.2.1.0 | - | -
6-methyl-trans-oct-2-enoyl-ACP:NAD+ oxidoreductase (A-specific) | NADH + H+ + 6-methyl-trans-oct-2-enoyl-ACP → NAD + 6-methyl-octanoyl-ACP | cytosol | 1.3.1.0 | Mb1520 | -
6-methyl-octanoyl-ACP:malonyl-[acyl-carrier-protein] C-acyltransferase (decarboxylating) | Malonyl-acyl-carrierprotein- + 6-methyl-octanoyl-ACP → CO2 + ACP + 8-methyl-3-oxo-decanoyl-ACP | cytosol | 2.3.1.0 | Mb2270 and Mb2269 and Mb0547c | -
8-methyl-3-oxo-decanoyl-ACP:NADP+ oxidoreductase | NADPH + H+ + 8-methyl-3-oxo-decanoyl-ACP ⇌ NADP + 8-methyl-3-hydroxy-decanoyl-ACP | cytosol | 1.1.1.0 | Mb1079 and Mb0792 and Mb1519 and Mb2788c and Mb1385 and Mb0706 and Mb0248c | -
8-methyl-3-hydroxy-decanoyl-ACP hydro-lyase | 8-methyl-3-hydroxy-decanoyl-ACP → H2O + 8-methyl-trans-dec-2-enoyl-ACP | cytosol | 4.2.1.0 | - | -
8-methyl-trans-dec-2-enoyl-ACP:NAD+ oxidoreductase (A-specific) | NADH + H+ + 8-methyl-trans-dec-2-enoyl-ACP → NAD + 8-methyl-decanoyl-ACP | cytosol | 1.3.1.0 | Mb1520 | -
8-methyl-decanoyl-ACP:malonyl-[acyl-carrier-protein] C-acyltransferase (decarboxylating) | Malonyl-acyl-carrierprotein- + 8-methyl-decanoyl-ACP → CO2 + ACP + 10-methyl-3-oxo-dodecanoyl-ACP | cytosol | 2.3.1.0 | Mb2270 and Mb2269 and Mb0547c | -
10-methyl-3-oxo-dodecanoyl-ACP:NADP+ oxidoreductase | NADPH + H+ + 10-methyl-3-oxo-dodecanoyl-ACP ⇌ NADP + 10-methyl-3-hydroxy-dodecanoyl-ACP | cytosol | 1.1.1.0 | Mb1079 and Mb0792 and Mb1519 and Mb0706 and Mb1385 and Mb2788c and Mb0248c | -
10-methyl-3-hydroxy-dodecanoyl-ACP hydro-lyase | 10-methyl-3-hydroxy-dodecanoyl-ACP → H2O + 10-methyl-trans-dodec-2-enoyl-ACP | cytosol | 4.2.1.0 | - | -
10-methyl-trans-dodec-2-enoyl-ACP:NAD+ oxidoreductase (A-specific) | NADH + H+ + 10-methyl-trans-dodec-2-enoyl-ACP → NAD + 10-methyl-dodecanoyl-ACP | cytosol | 1.3.1.0 | Mb1520 | -
10-methyl-dodecanoyl-ACP:malonyl-[acyl-carrier-protein] C-acyltransferase (decarboxylating) | Malonyl-acyl-carrierprotein- + 10-methyl-dodecanoyl-ACP → CO2 + ACP + 12-methyl-3-oxo-tetra-decanoyl-ACP | cytosol | 2.3.1.0 | Mb2270 and Mb2269 and Mb0547c | -
12-methyl-3-oxo-tetra-decanoyl-ACP:NADP+ oxidoreductase | NADPH + H+ + 12-methyl-3-oxo-tetra-decanoyl-ACP ⇌ NADP + 12-methyl-3-hydroxy-tetra-decanoyl-ACP | cytosol | 1.1.1.0 | Mb1079 and Mb0792 and Mb1519 and Mb2788c and Mb1385 and Mb0706 and Mb0248c | -
12-methyl-3-hydroxy-tetra-decanoyl-ACP hydro-lyase | 12-methyl-3-hydroxy-tetra-decanoyl-ACP → H2O + 12-methyl-trans-tetra-dec-2-enoyl-ACP | cytosol | 4.2.1.0 | - | -
12-methyl-trans-tetra-dec-2-enoyl-ACP:NAD+ oxidoreductase (A-specific) | NADH + H+ + 12-methyl-trans-tetra-dec-2-enoyl-ACP → NAD + 12-methyl-tetra-decanoyl-ACP | cytosol | 1.3.1.0 | Mb1520 | -
12-methyl-tetra-decanoyl-ACP:malonyl-[acyl-carrier-protein] C-acyltransferase (decarboxylating) | Malonyl-acyl-carrierprotein- + 12-methyl-tetra-decanoyl-ACP → CO2 + ACP + 14-methyl-3-oxo-hexa-decanoyl-ACP | cytosol | 2.3.1.0 | Mb2270 and Mb2269 and Mb0547c | -
14-methyl-3-oxo-hexa-decanoyl-ACP:NADP+ oxidoreductase | NADPH + H+ + 14-methyl-3-oxo-hexa-decanoyl-ACP ⇌ NADP + 14-methyl-3-hydroxy-hexa-decanoyl-ACP | cytosol | 1.1.1.0 | Mb1079 and Mb0792 and Mb1519 and Mb2788c and Mb0706 and Mb1385 and Mb0248c | -
14-methyl-3-hydroxy-hexa-decanoyl-ACP hydro-lyase | 14-methyl-3-hydroxy-hexa-decanoyl-ACP → H2O + 14-methyl-trans-hexa-dec-2-enoyl-ACP | cytosol | 4.2.1.0 | - | -
14-methyl-trans-hexa-dec-2-enoyl-ACP:NAD+ oxidoreductase (A-specific) | NADH + H+ + 14-methyl-trans-hexa-dec-2-enoyl-ACP → NAD + 14-methyl-hexa-decanoyl-ACP | cytosol | 1.3.1.0 | Mb1520 | -
citrate hydroxymutase | Citrate ⇌ Isocitrate | cytosol | 4.2.1.3 | Mb1511c | -
(S,S)-Butane-2,3-diol:NAD+ oxidoreductase | NAD + (S,S)-2,3-Butanediol ⇌ NADH + H+ + (S)-Acetoin | cytosol | - | Mb3753 | -
DNA replication | → DNA replication | cytosol | - | Mb3089 and Mb3748c and Mb1574 and Mb0005 and Mb2372c and Mb0055 and Mb2946c and Mb3668c and Mb0001 and Mb0006 and Mb0275c and Mb0974 and Mb1737 and Mb3405c and Mb3039c and Mb1437 and Mb3757c and Mb2505c and Mb0002 and Mb2436c and Mb1736 and Mb3670c | -
rxn12008 | Isopentenyldiphosphate + all-trans-Heptaprenyl diphosphate → PPi + H+ + Farnesylfarnesylgeraniol | cytosol | 2.5.1.- | Mb1016c and Mb0577 | -
(E)-octaprenyl-diphosphate:isopentenyl-diphosphate octaprenyltranstransferase | Isopentenyldiphosphate + Farnesylfarnesylgeraniol → PPi + H+ + Solanesyl diphosphate | cytosol | 2.5.1.-, 2.5.1.84, 2.5.1.85 | Mb1016c and Mb0577 | -
aminopeptidase | H2O + gly-asp-L ⇌ Glycine + L-Aspartate | cytosol | 3.4.13.18 | (Mb0755 and Mb2886c) or Mb2236 or Mb2564c or Mb2494 | -
Gly-Phe aminopeptidase | H2O + Gly-Phe ⇌ Glycine + L-Phenylalanine | cytosol | 3.4.11.2 | (Mb0755 and Mb2886c) or Mb2236 or Mb2564c or Mb2494 | -
aminopeptidase | H2O + L-alanylglycine ⇌ Glycine + L-Alanine | cytosol | 3.4.13.18 | (Mb0755 and Mb2886c) or Mb2236 or Mb2564c or Mb2494 | -
Gly-Try aminopeptidase | H2O + Gly-Tyr ⇌ Glycine + L-Tyrosine | cytosol | 3.4.11.2 | (Mb0755 and Mb2886c) or Mb2236 or Mb2564c or Mb2494 | -
aminopeptidase | H2O + Gly-Gln ⇌ Glycine + L-Glutamine | cytosol | 3.4.13.18 | (Mb0755 and Mb2886c) or Mb2236 or Mb2564c or Mb2494 | -
Gly-Cys aminopeptidase | H2O + Gly-Cys ⇌ Glycine + L-Cysteine | cytosol | 3.4.11.2 | (Mb0755 and Mb2886c) or Mb2236 or Mb2564c or Mb2494 | -
methionyl aminopeptidase | H2O + gly-glu-L ⇌ L-Glutamate + Glycine | cytosol | - | (Mb0755 and Mb2886c) or Mb2236 or Mb2564c or Mb2494 | -
10-Formyltetrahydrofolate:L-glutamate ligase (ADP-forming) | ATP + L-Glutamate + 10-Formyltetrahydrofolate → ADP + Phosphate + H+ + 10-Formyl-THF-L-glutamate | cytosol | 6.3.2.12, 6.3.2.17 | Mb2474c | -
methionyl aminopeptidase | H2O + ala-L-glu-L ⇌ L-Glutamate + L-Alanine | cytosol | - | (Mb0755 and Mb2886c) or Mb2236 or Mb2564c or Mb2494 | -
4-Hydroxy-L-glutamate:2-oxoglutarate aminotransferase | 2-Oxoglutarate + 4-Hydroxy-L-glutamate ⇌ L-Glutamate + 4-Hydroxy-2-oxoglutarate | cytosol | 2.6.1.23 | Mb0344c | -
gamma-glutamyltranspeptidase family protein | L-Glutamate + H+ + L-3-Cyanoalanine → H2O + CO2 + gamma-Glutamyl-3-aminopropiononitrile | cytosol | 2.3.2.2 | Mb0796c and Mb2415 and Mb0797c | -
methionyl aminopeptidase | H2O + ala-L-Thr-L ⇌ L-Alanine + L-Threonine | cytosol | - | (Mb0755 and Mb2886c) or Mb2236 or Mb2564c or Mb2494 | -
aminopeptidase | H2O + Ala-Gln ⇌ L-Alanine + L-Glutamine | cytosol | 3.4.13.18 | (Mb0755 and Mb2886c) or Mb2236 or Mb2564c or Mb2494 | -
aminopeptidase | H2O + ala-L-asp-L ⇌ L-Alanine + L-Aspartate | cytosol | 3.4.13.18 | (Mb0755 and Mb2886c) or Mb2236 or Mb2564c or Mb2494 | -
aminopeptidase | H2O + Ala-His ⇌ L-Alanine + L-Histidine | cytosol | 3.4.13.18 | (Mb0755 and Mb2886c) or Mb2236 or Mb2564c or Mb2494 | -
methionyl aminopeptidase | H2O + H+ + met-L-ala-L ⇌ L-Alanine + L-Methionine | cytosol | - | (Mb0755 and Mb2886c) or Mb2236 or Mb2564c or Mb2494 | -
aminopeptidase | H2O + Gly-Met ⇌ Glycine + L-Methionine | cytosol | 3.4.13.18 | (Mb0755 and Mb2886c) or Mb2236 or Mb2564c or Mb2494 | -
Gly-Leu aminopeptidase | H2O + Gly-Leu ⇌ Glycine + L-Leucine | cytosol | 3.4.11.2 | (Mb0755 and Mb2886c) or Mb2236 or Mb2564c or Mb2494 | -
methionyl aminopeptidase | H2O + gly-asn-L ⇌ Glycine + L-Asparagine | cytosol | - | (Mb0755 and Mb2886c) or Mb2236 or Mb2564c or Mb2494 | -
isopentadecanoyl-lipoteichoic acid synthesis (n=24), linked, glucose substituted | 24 UDP-glucose + Isopentadecanoyllipoteichoic acid (n=24), linked, unsubstituted ⇌ 24 UDP + Isopentadecanoyllipoteichoic acid (n=24), linked, glucose substituted | cytosol | 2.4.1.52 | Mb2211c | -
Methyltransferase | S-Adenosyl-L-methionine + Tetrahydropteroyltri-L-glutamate → S-Adenosyl-homocysteine + H+ + 5-Methyltetrahydropteroyltri-L-glutamate | cytosol | 2.1.1.- | Mb1164c | -
NAD kinase (dTTP) | NAD + TTP ⇌ NADP + H+ + dTDP | cytosol | 2.7.1.23 | Mb1721 | -
palmitoyl-lipoteichoic acid synthesis (n=24), linked, N-acetylglucosamine substituted | 24 UDP-N-acetylglucosamine + Palmitoyllipoteichoic acid (n=24), linked, unsubstituted ⇌ 24 UDP + Palmitoyllipoteichoic acid (n=24), linked, N-acetyl-D-glucosamine | cytosol | 2.7.8.- | Mb1334 | -
methionyl aminopeptidase | H2O + gly-pro-L → Glycine + L-Proline | cytosol | - | (Mb0755 and Mb2886c) or Mb2236 or Mb2564c or Mb2494 | -
(S)-2-methylbutanoyl-CoA:oxygen 2,3-oxidoreductase | O2 + 2 2-Methylbutyryl-CoA → 2 H2O + 2 Tiglyl-CoA | cytosol | 1.3.99.2 | (Mb2743c and Mb0997c and Mb3593 and Mb1706 and Mb0897 and Mb3535 and Mb0136c and Mb2812c and Mb3163 and Mb0277c and Mb3302c and Mb0774c and Mb0221c) or (Mb3087c and Mb1968c and Mb0159c and Mb3592 and Mb3088c and Mb1969c and Mb3594) | -
FACOAL150(anteiso) | ATP + CoA + fa4 → PPi + AMP + fa4coa | cytosol | 6.2.1.3 | Mb1556 and Mb0411 and Mb3542c and Mb1576 and Mb1462c and Mb1041 and Mb3591 and Mb0276 and Mb1960 and Mb0172 and Mb2533c and Mb0566c and Mb1225 and Mb2955 and Mb0220 and Mb3856 and Mb3116 and Mb1779c and Mb3536 and Mb3544c and Mb0102 and Mb2966 and Mb2621 and Mb1548 and Mb2209 and Mb2210 and Mb2974c | -
anteisopentadecanoyl-lipoteichoic acid synthesis (n=24), linked, N-acetylglucosamine substituted | 24 UDP-N-acetylglucosamine + Anteisopentadecanoyllipoteichoic acid (n=24), linked, unsubstituted ⇌ 24 UDP + Anteisopentadecanoyllipoteichoic acid (n=24), linked, N-acetyl-D-glucosamine | cytosol | 2.7.8.- | Mb1334 | -
NCAIR synthetase and NCAIR mutase | ATP + H2CO3 + AIR → ADP + Phosphate + H+ + 5'-Phosphoribosyl-4-carboxy-5-aminoimidazole | cytosol | - | Mb3304c and Mb3303c | -
14-methyl-trans-pentadec-2-enoyl-ACP:NAD+ oxidoreductase (A-specific) | NADH + H+ + 14-methyl-trans-pentadec-2-enoyl-ACP → NAD + 14-methyl-pentadecanoyl-ACP | cytosol | 1.3.1.0 | Mb1520 | -
4-amino-5-hydroxymethyl-2-methylpyrimidine synthetase | H2O + AIR ⇌ 0.5 O2 + Phosphate + H+ + Glycolaldehyde + Toxopyrimidine | cytosol | - | Mb0431c | -
Acetyl-CoA:carbon-dioxide ligase (ADP-forming) | Acetyl-CoA + Carboxybiotin-carboxyl-carrier protein → Malonyl-CoA + Holo-[carboxylase] | cytosol | 6.4.1.2 | Mb0928c | -
10-methyl-trans-undec-2-enoyl-ACP:NAD+ oxidoreductase (A-specific) | NADH + H+ + 10-methyl-trans-undec-2-enoyl-ACP → NAD + 10-methyl-undecanoyl-ACP | cytosol | 1.3.1.0 | Mb1520 | -
10-methyl-undecanoyl-ACP:malonyl-[acyl-carrier-protein] C-acyltransferase (decarboxylating) | Malonyl-acyl-carrierprotein- + 10-methyl-undecanoyl-ACP → CO2 + ACP + 12-methyl-3-oxo-tridecanoyl-ACP | cytosol | 2.3.1.0 | Mb2270 and Mb2269 and Mb0547c | -
12-methyl-3-oxo-tridecanoyl-ACP:NADP+ oxidoreductase | NADPH + H+ + 12-methyl-3-oxo-tridecanoyl-ACP ⇌ NADP + 12-methyl-3-hydroxy-tridecanoyl-ACP | cytosol | 1.1.1.0 | Mb1079 and Mb0792 and Mb1519 and Mb0706 and Mb1385 and Mb2788c and Mb0248c | -
6-methyl-trans-hept-2-enoyl-ACP:NAD+ oxidoreductase (A-specific) | NADH + H+ + 6-methyl-trans-hept-2-enoyl-ACP → NAD + 6-methyl-heptanoyl-ACP | cytosol | 1.3.1.0 | Mb1520 | -
6-methyl-heptanoyl-ACP:malonyl-[acyl-carrier-protein] C-acyltransferase (decarboxylating) | Malonyl-acyl-carrierprotein- + 6-methyl-heptanoyl-ACP → CO2 + ACP + 8-methyl-3-oxo-nonanoyl-ACP | cytosol | 2.3.1.0 | Mb2270 and Mb2269 and Mb0547c | -
8-methyl-3-oxo-nonanoyl-ACP:NADP+ oxidoreductase | NADPH + H+ + 8-methyl-3-oxo-nonanoyl-ACP ⇌ NADP + 8-methyl-3-hydroxy-nonanoyl-ACP | cytosol | 1.1.1.0 | Mb1079 and Mb0792 and Mb1519 and Mb2788c and Mb0706 and Mb1385 and Mb0248c | -
guanylate kinase (GMP:dATP) | H+ + dATP + GMP ⇌ GDP + dADP | cytosol | - | Mb1424 | -
RNA transcription | → RNA transcription | cytosol | - | Mb2930c and Mb3937c and Mb3954c and Mb2866c and Mb0686 and Mb3486c and Mb0687 and Mb2722 and Mb2950c | -
Ferrocytochrome-c:oxygen oxidoreductase | O2 + 4 H+ + 4 Cytochrome c2+ ⇌ 2 H2O + 4 Cytochrome c3+ | cytosol | 1.7.2.1, 1.9.3.1 | Mb2223c or Mb3069c or Mb2216 | -
aldehyde dehydrogenase (aminoacetaldehyde, NAD) | H2O + NAD + Aminoacetaldehyde → NADH + Glycine + 2 H+ | cytosol | - | Mb0791 and Mb0228c and Mb0467 and Mb1760 and Mb0152 | -
aminopeptidase | H2O + Ala-Leu → L-Alanine + L-Leucine | cytosol | 3.4.13.18 | (Mb0755 and Mb2886c) or Mb2236 or Mb2564c or Mb2494 | -
myristoyl-lipoteichoic acid synthesis (n=24), linked, glucose substituted | 24 UDP-glucose + Myristoyllipoteichoic acid (n=24), linked, unsubstituted ⇌ 24 UDP + Myristoyllipoteichoic acid (n=24), linked, glucose substituted | cytosol | 2.4.1.52 | Mb2211c | -
FACOAL170(anteiso) | ATP + CoA + fa12 → PPi + AMP + fa12coa | cytosol | 6.2.1.3 | Mb1556 and Mb0411 and Mb3542c and Mb1576 and Mb1041 and Mb1462c and Mb3591 and Mb0276 and Mb1960 and Mb0172 and Mb2533c and Mb0566c and Mb2955 and Mb1225 and Mb0220 and Mb3856 and Mb3116 and Mb1779c and Mb3536 and Mb3544c and Mb0102 and Mb2966 and Mb2621 and Mb1548 and Mb2209 and Mb2210 and Mb2974c | -
Protein biosynthesis | → Protein biosynthesis | cytosol | - | Mb2808c and Mb1677 and Mb1669 and Mb0735 and Mb2081c and Mb1441 and Mb0744 and Mb0727 and Mb3649c and Mb2914c and Mb3611c and Mb2475c and Mb3037c and Mb0730 and Mb0653 and Mb2083c and Mb0056 and Mb0720 and Mb0723 and Mb0701 and Mb3864c and Mb1330 and Mb2082c and Mb0670 and Mb1715 and Mb0660 and Mb2611c and Mb3629c and Mb0724 and Mb1676 and Mb3490c and Mb0741 and Mb1563 and Mb0108c and Mb1034c and Mb0721 and Mb0739 and Mb3369c and Mb0726 and Mb3489c and Mb2585c and Mb2928c and Mb0738 and Mb1324 and Mb2435 and Mb0722 and Mb0671 and Mb0725 and Mb3472c and Mb2468c and Mb1005 and Mb0729 and Mb3473c and Mb1670 and Mb0737 and Mb0057 and Mb2602c and Mb3488c and Mb3487c and Mb3034c and Mb2469c and Mb0702 and Mb3485c and Mb0736 and Mb3955c and Mb0728 and Mb0742 and Mb2646c and Mb0740 and Mb0042 and Mb2084c and Mb3036c and Mb2933c and Mb0743 and Mb3016c and Mb0054 | -
acyl-CoA dehydrogenase (decanoyl-CoA) | NADH + H+ + (2E)-Decenoyl-CoA → NAD + Decanoyl-CoA | cytosol | - | Mb2743c and Mb3593 and Mb0221c and Mb1706 and Mb0897 and Mb2812c and Mb3535 and Mb0136c and Mb3163 and Mb0277c and Mb3302c and Mb0774c and Mb0997c | -
anteisopentadecanoyl-lipoteichoic acid synthesis (n=24), linked, glucose substituted | 24 UDP-glucose + Anteisopentadecanoyllipoteichoic acid (n=24), linked, unsubstituted ⇌ 24 UDP + Anteisopentadecanoyllipoteichoic acid (n=24), linked, glucose substituted | cytosol | 2.4.1.52 | Mb2211c | -
2-Acetolactate methylmutase | ALCTT ⇌ 2-Oxo-3-hydroxyisovalerate | cytosol | 5.4.99.3 | Mb3026c | -
3-Oxooctodecanoyl-ACP:malonyl-[acyl-carrier-protein] C-acyltransferase (decarboxylating) | hexadecanoyl-acp + Malonyl-acyl-carrierprotein- → CO2 + ACP + 3-Oxooctodecanoyl-ACP | cytosol | 2.3.1.0 | Mb2270 and Mb2269 and Mb0547c | -
3-Hydroxyoctodecanoyl-ACP:NADP+ oxidoreductase | NADPH + H+ + 3-Oxooctodecanoyl-ACP ⇌ NADP + 3-Hydroxyoctodecanoyl-ACP | cytosol | 1.1.1.0 | Mb1079 and Mb0792 and Mb1519 and Mb2788c and Mb0706 and Mb1385 and Mb0248c | -
isopentadecanoyl-lipoteichoic acid synthesis (n=24), linked, N-acetylglucosamine substituted | 24 UDP-N-acetylglucosamine + Isopentadecanoyllipoteichoic acid (n=24), linked, unsubstituted ⇌ 24 UDP + Isopentadecanoyllipoteichoic acid (n=24), linked, N-acetyl-D-glucosamine | cytosol | 2.7.8.- | Mb1334 | -
rxn04132 | H2O + 5-Hydroxyisourate → CO2 + H+ + (R)-Allantoin | cytosol | - | - | -
D-mannose-6-phosphate aldose-ketose-isomerase | D-mannose-6-phosphate ⇌ D-fructose-6-phosphate | cytosol | 5.3.1.8 | Mb1745 and Mb3283c and Mb3500c | -
D-glucose-6-phosphate aldose-ketose-isomerase | D-glucose-6-phosphate ⇌ D-fructose-6-phosphate | cytosol | 5.3.1.9 | Mb0971c | -
sulphite reductase | 3 H2O + H2S + 3 Oxidizedferredoxin ⇌ 6 H+ + Sulfite + 3 Reducedferredoxin | cytosol | 1.8.7.1 | Mb2412 | -
FACOAL140(ISO) | ATP + CoA + fa1 → PPi + AMP + fa1coa | cytosol | 6.2.1.3 | Mb1556 and Mb0411 and Mb3542c and Mb1576 and Mb1041 and Mb1462c and Mb3591 and Mb0276 and Mb1960 and Mb0172 and Mb2533c and Mb0566c and Mb1225 and Mb2955 and Mb0220 and Mb3856 and Mb3116 and Mb1779c and Mb3536 and Mb3544c and Mb0102 and Mb2966 and Mb2621 and Mb1548 and Mb2209 and Mb2210 and Mb2974c | -
isotetradecanoyl-lipoteichoic acid synthesis (n=24), linked, glucose substituted | 24 UDP-glucose + Isotetradecanoyllipoteichoic acid (n=24), linked, unsubstituted ⇌ 24 UDP + Isotetradecanoyllipoteichoic acid (n=24), linked, glucose substituted | cytosol | 2.4.1.52 | Mb2211c | -
beta-glucosidase (methyl-alpha-D-glucoside) | H2O + alpha-Methyl-D-glucoside ⇌ D-Glucose + Methanol | cytosol | 3.2.1.21 | Mb0192 | -
beta-glucosidase | H2O + beta-Methylglucoside ⇌ D-Glucose + Methanol | cytosol | 3.2.1.21 | Mb0192 | -
4-methyl-trans-pent-2-enoyl-ACP:NAD+ oxidoreductase (A-specific) | NADH + H+ + 4-methyl-trans-pent-2-enoyl-ACP → NAD + 4-methyl-pentanoyl-ACP | cytosol | 1.3.1.0 | Mb1520 | -
4-methyl-pentanoyl-ACP:malonyl-[acyl-carrier-protein] C-acyltransferase (decarboxylating) | Malonyl-acyl-carrierprotein- + 4-methyl-pentanoyl-ACP → CO2 + ACP + 6-methyl-3-oxo-heptanoyl-ACP | cytosol | 2.3.1.0 | Mb2270 and Mb2269 and Mb0547c | -
6-methyl-3-oxo-heptanoyl-ACP:NADP+ oxidoreductase | NADPH + H+ + 6-methyl-3-oxo-heptanoyl-ACP ⇌ NADP + 6-methyl-3-hydroxy-heptanoyl-ACP | cytosol | 1.1.1.0 | Mb1079 and Mb0792 and Mb1519 and Mb2788c and Mb1385 and Mb0706 and Mb0248c | -
12-methyl-trans-tridec-2-enoyl-ACP:NAD+ oxidoreductase (A-specific) | NADH + H+ + 12-methyl-trans-tridec-2-enoyl-ACP → NAD + 12-methyl-tridecanoyl-ACP | cytosol | 1.3.1.0 | Mb1520 | -
12-methyl-tridecanoyl-ACP:malonyl-[acyl-carrier-protein] C-acyltransferase (decarboxylating) | Malonyl-acyl-carrierprotein- + 12-methyl-tridecanoyl-ACP → CO2 + ACP + 14-methyl-3-oxo-pentadecanoyl-ACP | cytosol | 2.3.1.0 | Mb2270 and Mb2269 and Mb0547c | -
14-methyl-3-oxo-pentadecanoyl-ACP:NADP+ oxidoreductase | NADPH + H+ + 14-methyl-3-oxo-pentadecanoyl-ACP ⇌ NADP + 14-methyl-3-hydroxy-pentadecanoyl-ACP | cytosol | 1.1.1.0 | Mb1079 and Mb0792 and Mb1519 and Mb2788c and Mb1385 and Mb0706 and Mb0248c | -
glycerol-3-phosphate: acyl-coa acyltransferase (16:0) | H+ + Glycerol-3-phosphate + Palmitoyl-CoA → CoA + 1-hexadecanoyl-sn-glycerol 3-phosphate | cytosol | 2.3.1.15 | Mb2507c and Mb1577 | -
palmitoyl-1-acylglycerol-3-phosphate O-acyltransferase | Palmitoyl-CoA + 1-hexadecanoyl-sn-glycerol 3-phosphate → CoA + 1,2-dihexadecanoyl-sn-glycerol 3-phosphate | cytosol | 2.3.1.51 | Mb3844c and Mb3846c and Mb2204c and Mb3052c and Mb3845c and Mb2508c | -
4a-hydroxytetrahydrobiopterin hydro-lyase | 4a-Hydroxytetrahydrobiopterin ⇌ H2O + Dihydrobiopterin | cytosol | 4.2.1.96 | Mb1191c and Mb3137 and Mb3354c | -
FACOAL170(ISO) | ATP + CoA + fa11 → PPi + AMP + fa11coa | cytosol | 6.2.1.3 | Mb1556 and Mb0411 and Mb3542c and Mb1576 and Mb1462c and Mb1041 and Mb3591 and Mb0276 and Mb1960 and Mb0172 and Mb2533c and Mb0566c and Mb2955 and Mb1225 and Mb0220 and Mb3856 and Mb3116 and Mb1779c and Mb3536 and Mb3544c and Mb0102 and Mb2966 and Mb2621 and Mb1548 and Mb2209 and Mb2210 and Mb2974c | -
isohexadecanoyl-lipoteichoic acid synthesis (n=24), linked, glucose substituted | 24 UDP-glucose + Isohexadecanoyllipoteichoic acid (n=24), linked, unsubstituted ⇌ 24 UDP + Isohexadecanoyllipoteichoic acid (n=24), linked, glucose substituted | cytosol | 2.4.1.52 | Mb2211c | -
FACOAL150(ISO) | ATP + CoA + fa3 → PPi + AMP + fa3coa | cytosol | 6.2.1.3 | Mb1556 and Mb0411 and Mb3542c and Mb1576 and Mb1462c and Mb1041 and Mb3591 and Mb0276 and Mb1960 and Mb0172 and Mb2533c and Mb0566c and Mb2955 and Mb1225 and Mb0220 and Mb3856 and Mb3116 and Mb1779c and Mb3536 and Mb3544c and Mb0102 and Mb2966 and Mb2621 and Mb1548 and Mb2209 and Mb2210 and Mb2974c | -
Dihydrolipoamide:NAD+ oxidoreductase | NAD + Dihydrolipoamide ⇌ NADH + H+ + Lipoamide | cytosol | 1.8.1.4 | Mb3331c and Mb0471 | -
isohexadecanoyl-lipoteichoic acid synthesis (n=24), linked, N-acetylglucosamine substituted | 24 UDP-N-acetylglucosamine + Isohexadecanoyllipoteichoic acid (n=24), linked, unsubstituted ⇌ 24 UDP + Isohexadecanoyllipoteichoic acid (n=24), linked, N-acetyl-D-glucosamine | cytosol | 2.7.8.- | Mb1334 | -
8-methyl-trans-non-2-enoyl-ACP:NAD+ oxidoreductase (A-specific) | NADH + H+ + 8-methyl-trans-non-2-enoyl-ACP → NAD + 8-methyl-nonanoyl-ACP | cytosol | 1.3.1.0 | Mb1520 | -
8-methyl-nonanoyl-ACP:malonyl-[acyl-carrier-protein] C-acyltransferase (decarboxylating) | Malonyl-acyl-carrierprotein- + 8-methyl-nonanoyl-ACP → CO2 + ACP + 10-methyl-3-oxo-undecanoyl-ACP | cytosol | 2.3.1.0 | Mb2270 and Mb2269 and Mb0547c | -
10-methyl-3-oxo-undecanoyl-ACP:NADP+ oxidoreductase | NADPH + H+ + 10-methyl-3-oxo-undecanoyl-ACP ⇌ NADP + 10-methyl-3-hydroxy-undecanoyl-ACP | cytosol | 1.1.1.0 | Mb1079 and Mb0792 and Mb1519 and Mb2788c and Mb1385 and Mb0706 and Mb0248c | -
1,4-alpha-glucan-branching enzyme | Phosphate + Glycogen ⇌ Glucose-1-phosphate + glycogen(n-1) | cytosol | - | Mb1363 | -
acyl-CoA dehydrogenase (dodecanoyl-CoA) | NADH + H+ + (2E)-Dodecenoyl-CoA → NAD + Lauroyl-CoA | cytosol | - | Mb2743c and Mb0997c and Mb3593 and Mb0221c and Mb1706 and Mb0897 and Mb3535 and Mb3163 and Mb0136c and Mb2812c and Mb3302c and Mb0774c and Mb0277c | -
rxn04133 | H2O + 5-Hydroxyisourate → CO2 + H+ + Allantoin | cytosol | - | - | -
Nomega,Nomega'-dimethyl-L-arginine dimethylamidohydrolase | H2O + NG,NG-Dimethyl-L-arginine → Citrulline + (CH3)2NH | cytosol | 3.5.3.18 | Mb2350c | -
Acetamide amidohydrolase | H2O + Acetamide → NH3 + Acetate | cytosol | 3.5.1.4 | Mb0490c | -
myristoyl-lipoteichoic acid synthesis (n=24), linked, N-acetylglucosamine substituted | 24 UDP-N-acetylglucosamine + Myristoyllipoteichoic acid (n=24), linked, unsubstituted ⇌ 24 UDP + Myristoyllipoteichoic acid (n=24), linked, N-acetyl-D-glucosamine | cytosol | 2.7.8.- | Mb1334 | -
Cystathionine L-homocysteine-lyase (deaminating) | H2O + Cystathionine → NH3 + Pyruvate + Homocysteine | cytosol | 4.4.1.8 | Mb2316 and Mb0077 | -
2-Acetolactate pyruvate-lyase (carboxylating) | TPP + ALCTT ⇌ Pyruvate + 2-Hydroxyethyl-ThPP | cytosol | 2.2.1.6 | Mb3028c and Mb3027c | -
(S)-2-Aceto-2-hydroxybutanoate pyruvate-lyase (carboxylating) | 2-Oxobutyrate + 2-Hydroxyethyl-ThPP ⇌ TPP + 2-Aceto-2-hydroxybutanoate | cytosol | 2.2.1.6 | Mb3028c and Mb3027c | -
trans-Octodec-2-enoyl-ACP:NAD+ oxidoreductase (A-specific) | NADH + H+ + trans-Octodec-2-enoyl-ACP → NAD + Octodecanoyl-ACP | cytosol | 1.3.1.0 | Mb1520 | -
2-Methylpropanoyl-CoA:oxygen 2,3-oxidoreductase | O2 + 2 Isobutyryl-CoA → 2 H2O + 2 Methacrylyl-CoA | cytosol | 1.3.99.2 | Mb3087c and Mb1968c and Mb0159c and Mb3592 and Mb3088c and Mb1969c and Mb3594 | -
isotetradecanoyl-lipoteichoic acid synthesis (n=24), linked, N-acetylglucosamine substituted | 24 UDP-N-acetylglucosamine + Isotetradecanoyllipoteichoic acid (n=24), linked, unsubstituted ⇌ 24 UDP + Isotetradecanoyllipoteichoic acid (n=24), linked, N-acetyl-D-glucosamine | cytosol | 2.7.8.- | Mb1334 | -
Adenosine 3',5'-bisphosphate 3'-phosphohydrolase | H2O + Adenosine 3-5-bisphosphate → Phosphate + AMP | cytosol | 3.1.3.7 | - | -
stearoyl-cardiolipin synthase | 2 Phosphatidylglycerol dioctadecanoyl → Glycerol + Stearoylcardiolipin (B. subtilis) | cytosol | - | - | -
2-octaprenyl-6-methoxyphenol hydroxylase | O2 + 2-Octaprenyl-6-methoxyphenol → H2O + 2-Octaprenyl-6-methoxy-1,4-benzoquinone | cytosol | - | - | -
TECA4S | H2O + 30 UDP-glucose + 30 UDP-N-acetyl-D-galactosamine → 30 UDP + 30 H+ + 30 UMP + tcam | cytosol | - | - | -
2-octaprenylphenol hydroxylase | O2 + 2 2-Octaprenylphenol → 2 2-Octaprenyl-6-hydroxyphenol | cytosol | - | - | -
CDP-glycerol:poly(glycerophosphate) glycerophosphotransferase | 45 CDPglycerol + N-Acetyl-beta-D-mannosaminyl-1,4-N-acetyl-D- glucosaminyldiphosphoundecaprenol → 45 CMP + 45 H+ + Prenol-45n teichoic acid | cytosol | 2.7.8.12 | - | -
Poly(glycerol-phosphate) alpha-glucosyltransferase | 45 UDP-glucose + Prenol-45n teichoic acid ⇌ 45 UDP + Prenol-45n teichoic acid-glucose substituted | cytosol | 2.4.1.52 | Mb2211c | -
D-alanine-poly(phosphoribitol) ligase | 45 ATP + 45 D-Alanine + Prenol-45n teichoic acid → 45 PPi + 45 AMP + 90 H+ + Prenol-45n teichoic acid-alanine substituted | cytosol | 6.1.1.13 | - | -
stearoyl-UDP-glucosyltransferase (monoglucosyl) | UDP-glucose + 1,2-Diacyl-sn-glycerol dioctadecanoyl → UDP + Monoglucosyl-1,2 distearoylglycerol | cytosol | - | - | -
stearoyl-UDP-glucosyltransferase (diglucosyl) | UDP-glucose + Monoglucosyl-1,2 distearoylglycerol → UDP + Diglucosyl-1,2 distearoylglycerol | cytosol | - | - | -
stearoyl-lipoteichoic acid synthesis (n=24), linked, unsubstituted | 24 CDPglycerol + Diglucosyl-1,2 distearoylglycerol → 24 CMP + 24 H+ + Stearoyllipoteichoic acid (n=24), linked, unsubstituted | cytosol | 2.7.8.12 | - | -
stearoyl-lipoteichoic acid synthesis (n=24), linked, N-acetylglucosamine substituted | 24 UDP-N-acetylglucosamine + Stearoyllipoteichoic acid (n=24), linked, unsubstituted ⇌ 24 UDP + Stearoyllipoteichoic acid (n=24), linked, N-acetyl-D-glucosamine | cytosol | 2.7.8.- | Mb1334 | -
stearoyl-lipoteichoic acid synthesis (n=24), linked, glucose substituted | 24 UDP-glucose + Stearoyllipoteichoic acid (n=24), linked, unsubstituted ⇌ 24 UDP + Stearoyllipoteichoic acid (n=24), linked, glucose substituted | cytosol | 2.4.1.52 | Mb2211c | -
stearoyl-lipoteichoic acid synthesis (n=24), unlinked, D-alanine substituted | 24 ATP + 24 D-Alanine + Stearoyllipoteichoic acid (n=24), linked, unsubstituted → 24 PPi + 24 AMP + 48 H+ + Stearoyllipoteichoic acid (n=24), linked, D-alanine substituted | cytosol | - | - | -
peptide-methionine:thioredoxin-disulfide S-oxidoreductase | H2O + trdox + Peptide-L-methionine ⇌ trdrd + Peptide-L-methionine (R)-S-oxide | cytosol | 1.8.4.12 | Mb2693 | -
hydrogen peroxide reductase (thioredoxin) | H2O2 + trdrd → 2 H2O + trdox | cytosol | 1.11.1.- | Mb1505 and Mb1506 and Mb0839c | -